De Novo Triacylglycerol Biosynthesis TG(20:3(5Z,8Z,11Z)/20:5(5Z,8Z,11Z,14Z,17Z)/18:2(9Z,12Z)) (SMP0023357, PW024232)

Organism: Homo sapiens
Category: Metabolite Pathway / Metabolic

Steps
1. NADH + Dihydroxyacetone phosphate + Hydrogen Ion => NAD + Glycerol 3-phosphate; catalysed by Glycerol-3-phosphate dehydrogenase [NAD(+)], cytoplasmic (GPD1)
2. Meadoyl-CoA + Glycerol 3-phosphate => Coenzyme A + LPA(20:3(5Z,8Z,11Z)/0:0); catalysed by Glycerol-3-phosphate acyltransferase 1, mitochondrial (GPAM)
3. Eicosapentaenoyl-CoA + LPA(20:3(5Z,8Z,11Z)/0:0) => Coenzyme A + PA(20:3(5Z,8Z,11Z)/20:5(5Z,8Z,11Z,14Z,17Z)); catalysed by 1-acyl-sn-glycerol-3-phosphate acyltransferase alpha (AGPAT1)
4. Water + PA(20:3(5Z,8Z,11Z)/20:5(5Z,8Z,11Z,14Z,17Z)) => DG(20:3(5Z,8Z,11Z)/20:5(5Z,8Z,11Z,14Z,17Z)/0:0) + Phosphate; catalysed by Phosphatidate phosphatase LPIN1 (LPIN1)
5. Linoleoyl-CoA + DG(20:3(5Z,8Z,11Z)/20:5(5Z,8Z,11Z,14Z,17Z)/0:0) => Coenzyme A + TG(20:3(5Z,8Z,11Z)/20:5(5Z,8Z,11Z,14Z,17Z)/18:2(9Z,12Z)); catalysed by Diacylglycerol O-acyltransferase 1 (DGAT1)

Linked pathways
Glycolysis via Dihydroxyacetone phosphate

Proteins
Glycerol-3-phosphate acyltransferase 1, mitochondrial (GPAM, Q9HCL2); Glycerol-3-phosphate dehydrogenase [NAD(+)], cytoplasmic (GPD1, P21695); 1-acyl-sn-glycerol-3-phosphate acyltransferase alpha (AGPAT1, Q99943); Diacylglycerol O-acyltransferase 1 (DGAT1, O75907); Phosphatidate phosphatase LPIN1 (LPIN1, Q14693)

Metabolites
Coenzyme A; DG(20:3(5Z,8Z,11Z)/20:5(5Z,8Z,11Z,14Z,17Z)/0:0); Dihydroxyacetone phosphate; Eicosapentaenoyl-CoA; Glycerol 3-phosphate; Hydrogen Ion; LPA(20:3(5Z,8Z,11Z)/0:0); Linoleoyl-CoA; Meadoyl-CoA; NAD; NADH; PA(20:3(5Z,8Z,11Z)/20:5(5Z,8Z,11Z,14Z,17Z)); Phosphate; TG(20:3(5Z,8Z,11Z)/20:5(5Z,8Z,11Z,14Z,17Z)/18:2(9Z,12Z)); Water

Summary
A triglyceride (TG, triacylglycerol, TAG, or triacylglyceride) is an ester derived from glycerol and three fatty acids. Triglycerides are the main constituents of body fat in humans and other animals, as well as vegetable fat. They are also present in the blood to enable the bidirectional transference of adipose fat and blood glucose from the liver, and are a major component of human skin oils. (Wikipedia) De novo biosynthesis of triglycerides is also known as the phosphatidic acid pathway, and it is mainly associated with the liver and adipose tissue. All membrane-localized enzymes are coloured dark green in the image. First, dihydroxyacetone phosphate (or glycerone phosphate) from glycolysis is used by the cytosolic enzyme glycerol-3-phosphate dehydrogenase [NAD(+)] to synthesize sn-glycerol 3-phosphate. Second, the mitochondrial outer membrane enzyme glycerol-3-phosphate acyltransferase esterifies an acyl-group to the sn-1 position of sn-glycerol 3-phosphate to form 1-acyl-sn-glycerol 3-phosphate (lysophosphatidic acid or LPA). The next three steps are localized to the endoplasmic reticulum membrane. The enzyme 1-acyl-sn-glycerol-3-phosphate acyltransferase converts LPA into phosphatidic acid (1,2-diacyl-sn-glycerol 3-phosphate) by esterifying an acyl-group to the sn-2 position of the glycerol backbone. Next, magnesium-dependent phosphatidate phosphatase catalyzes the conversion of phosphatidic acid into diacylglycerol. Last, the enzyme diacylglycerol O-acyltransferase synthesizes triacylglycerol from diacylglycerol and a fatty acyl-CoA.

References
PMID 18238778, PMID 21873652, PMID 16214399, PMID 8944226, PMID 24549054, PMID 7772607, PMID 14702039, PMID 17974005